Energy metabolism in an organism or community that the file does not name
Subsystem of iFX1469 (FengxuSysbio/Mech-GEM), a genome-scale metabolic model of an organism or community that the file does not name. It holds 45 reactions and 99 genes.

1. 4-hydroxyphenylpyruvate:5-amino-6-(D-ribitylamino)uracil 4-hydroxybenzyltransferase (4HXPUHBT), EC 2.5.1.77
   3-(4-Hydroxyphenyl)pyruvate + 4-(1-D-Ribitylamino)-5-aminouracil + 2 S-Adenosyl-L-methionine + H2O <=> 2 5'-Deoxyadenosine + 7,8-Didemethyl-8-hydroxy-5-deazariboflavin + 2 H+ + 2 L-Methionine + Ammonium + Oxalate  (cytoplasm)
   Genes: GA0070618_0994
   Note: Included by getModelFromHomology

2. (2S)-lactyl-2-diphospho-5'-guanosine:7,8-didemethyl-8-hydroxy-5-deazariboflavin lactylphosphotransferase (LPFPLT), EC 2.7.8.28
   7,8-Didemethyl-8-hydroxy-5-deazariboflavin + (2S)-Lactyl-2-diphospho-5'-guanosine <=> Coenzyme F420-0 + GMP + 2 H+  (cytoplasm)
   Genes: GA0070618_0996
   Note: Included by getModelFromHomology

3. aldehyde dehydrogenase (formaldehyde, NAD) (ALDD1), EC 1.2.1.46
   Formaldehyde + H2O + NAD+ => Formate + 2 H+ + NADH  (cytoplasm)
   Genes: GA0070618_5292
   Note: Included by getModelFromHomology

4. ATP synthase (four protons for one ATP) (ATPS4r), EC 3.6.3.14
   ADP [cytoplasm] + 4 H+ [extracellular] + Phosphate [cytoplasm] <=> ATP [cytoplasm] + H2O [cytoplasm] + 3 H+ [cytoplasm]
   Genes: atpF and atpE and atpB and atpC and GA0070618_3236 and GA0070618_3235 and GA0070618_3234 and atpH and atpI
   Note: Included by getModelFromHomology

5. thiosulfate sulfurtransferase;thiosulfate-sulfurtransferase;thiosulfite-cleaving enzyme (CYANST), EC 2.8.1.1
   Hydrogen cyanide + Thiosulfate => 2 H+ + Sulfite + Thiocyanate  (cytoplasm)
   Genes: GA0070618_1941 or GA0070618_2641 or GA0070618_0377
   Note: Included by getModelFromHomology

6. Hydrogen-sulfide:ferredoxin oxidoreductase (SULR_syn), EC 1.8.7.1
   6 Oxidized ferredoxin + 3 H2O + Hydrogen sulfide <=> 6 Reduced ferredoxin + 8 H+ + Sulfite  (cytoplasm)
   Genes: GA0070618_3101
   Note: Included by getModelFromHomology

7. putative ferredoxin/ferredoxin-NADP reductase (FNOR), EC 1.18.1.2
   2 Oxidized ferredoxin + NADPH <=> 2 Reduced ferredoxin + H+ + NADP+  (cytoplasm)

8. nitrite/sulphite reductase (NOR_syn), EC 1.7.7.1
   6 Reduced ferredoxin + 8 H+ + Nitrite => 6 Oxidized ferredoxin + 2 H2O + Ammonium  (cytoplasm)
   Genes: GA0070618_3101
   Note: Included by getModelFromHomology

9. sulfite reductase (NADPH2) (SULRi), EC 1.8.1.2
   5 H+ + 3 NADPH + Sulfite => 3 H2O + Hydrogen sulfide + 3 NADP+  (cytoplasm)
   Genes: GA0070618_3101
   Note: Included by getModelFromHomology

10. S-hydroxymethyl-glutathione dehydrogenase;NAD- and glutathione-dependent formaldehyde dehydrogenase;hydroxymethylglutathione dehydrogenase (NADH) (FALDH2), EC 1.1.1.284
   S-(hydroxymethyl)glutathione + NAD+ => S-formylglutathione + H+ + NADH  (cytoplasm)
   Genes: GA0070618_5053 or GA0070618_5138
   Note: Included by getModelFromHomology

11. S-hydroxymethyl-glutathione dehydrogenase;NAD- and glutathione-dependent formaldehyde dehydrogenase;hydroxymethylglutathione dehydrogenase (NADPH) (FALDH3), EC 1.1.1.284
   S-(hydroxymethyl)glutathione + NADP+ => S-formylglutathione + H+ + NADPH  (cytoplasm)
   Genes: GA0070618_5053 or GA0070618_5138
   Note: Included by getModelFromHomology

12. HCO3 equilibration reaction (HCO3E), EC 4.2.1.1
   CO2 + H2O <=> H+ + Bicarbonate  (cytoplasm)
   Genes: GA0070618_1458
   Note: Included by getModelFromHomology

13. NADH dehydrogenase (ubiquinone) (NADH2r), EC 1.6.5.3
   H+ + NADH + Ubiquinone => NAD+ + ubiquinol-8  (cytoplasm)
   Genes: GA0070618_1625 and nuoA2 and (GA0070618_1624 or GA0070618_2784) and GA0070618_1623 and GA0070618_2473 and GA0070618_1622 and GA0070618_1621 and (GA0070618_1624 or GA0070618_2784) and GA0070618_1620 and GA0070618_1620 and GA0070618_1619 and (GA0070618_1618 or GA0070618_2788) and GA0070618_2788 and GA0070618_1617 and GA0070618_2793 and GA0070618_1616 and nuoJ2 and nuoK2 and nuoK1 and GA0070618_1614 and GA0070618_2796 and (GA0070618_1424 or GA0070618_0421) and GA0070618_1613 and GA0070618_2797 and GA0070618_1612 and GA0070618_2798
   Note: Included by getModelFromHomology

14. NADHX epimerase (NADHXE), EC 5.1.99.6
   (R)-NADHX => (S)-NADHX  (cytoplasm)
   Genes: GA0070618_2910
   Note: Included by getModelFromHomology

15. (S)-NADHX dehydratase (NADHXDH), EC 4.2.1.136
   ADP + (S)-NADHX => AMP + H+ + NADH + Phosphate  (cytoplasm)
   Genes: GA0070618_2910
   Note: Included by getModelFromHomology

16. NADPHX epimerase (NADPHXE), EC 5.1.99.6
   (R)-NADPHX => (S)-NADPHX  (cytoplasm)
   Genes: GA0070618_2910
   Note: Included by getModelFromHomology

17. (S)-NADPHX dehydratase (NADPHXD), EC 4.2.1.136
   ADP + (S)-NADPHX => AMP + H+ + NADPH + Phosphate  (cytoplasm)
   Genes: GA0070618_2910
   Note: Included by getModelFromHomology

18. NAD transhydrogenase (NADTRHD), EC 1.6.1.2
   NAD+ + NADPH <=> NADH + NADP+  (cytoplasm)

19. nitric oxide dioxygenase (NODOx), EC 1.14.12.17
   NADH + 2 Nitric oxide + 2 O2 => H+ + NAD+ + 2 Nitrate  (cytoplasm)
   Genes: GA0070618_5177 or GA0070618_2128
   Note: Included by getModelFromHomology

20. Nitrate reductase (menaquinol-9) (NO3R2), EC 1.7.99.4
   2 H+ [cytoplasm] + Menaquinol 9 [cytoplasm] + Nitrate [cytoplasm] => H2O [cytoplasm] + 2 H+ [extracellular] + Menaquinone 9 [cytoplasm] + Nitrite [cytoplasm]
   Genes: GA0070618_2901
   Note: Included by getModelFromHomology

21. L-Lactate dehydrogenase (menaquinone) (L_LACD4), EC 1.1.2.3
   L-Lactate + Menaquinone 9 => Menaquinol 9 + Pyruvate  (cytoplasm)
   Genes: GA0070618_5545 or (GA0070618_4548 and GA0070618_4547 and GA0070618_4546)
   Note: Included by getModelFromHomology

22. cytochrome bc1c complex (reductase, menaquinol: 2 protons) (CYO2a)
   2 Ferricytochrome c [cytoplasm] + 6 H+ [cytoplasm] + Menaquinol 9 [cytoplasm] => 2 Ferrocytochrome c [cytoplasm] + 6 H+ [extracellular] + Menaquinone 9 [cytoplasm]
   Genes: GA0070618_3803 and qcrA and (GA0070618_3805 or GA0070618_4524)
   Note: Included by getModelFromHomology

23. Ubiquinol:ferricytochrome-c oxidoreductase (CYO1ab)
   2 Ferricytochrome c + ubiquinol-8 <=> 2 Ferrocytochrome c + Ubiquinone  (cytoplasm)
   Genes: GA0070618_3803 and GA0070618_3804 and (GA0070618_3805 or GA0070618_4524)
   Note: Included by getModelFromHomology

24. cytochrome aa3 oxidase (2 protons) (CYO2b), EC 1.9.3.1
   2 Ferrocytochrome c + 0.5 O2 => 2 Ferricytochrome c + H2O  (cytoplasm)
   Genes: GA0070618_4063 and ctaC and GA0070618_3802 and GA0070618_4066 and ctaF and (GA0070618_4517 or GA0070618_6161 or GA0070618_0795)
   Note: Included by getModelFromHomology

25. NADH dehydrogenase (menaquinone-9 & 0 protons) (NADH10b), EC 1.6.99.3, 1.6.5.2
   H+ + Menaquinone 9 + NADH => Menaquinol 9 + NAD+  (cytoplasm)
   Genes: GA0070618_1057 or GA0070618_2817 or GA0070618_4365 or GA0070618_6207
   Note: Included by getModelFromHomology

26. cytochrome oxidase bd (menaquinol-9: 2 protons) (CYTBD2)
   2 H+ [cytoplasm] + Menaquinol 9 [cytoplasm] + 0.5 O2 [cytoplasm] => H2O [cytoplasm] + 2 H+ [extracellular] + Menaquinone 9 [cytoplasm]
   Genes: (GA0070618_4517 or GA0070618_6161 or GA0070618_0795) and GA0070618_3797 and (GA0070618_3805 or GA0070618_4524) and GA0070618_4063 and (GA0070618_3805 or GA0070618_4524)
   Note: Included by getModelFromHomology

27. NADH dehydrogenase (menaquinone-9 & 3 protons) (NADH17b), EC 1.6.5.3
   4 H+ [cytoplasm] + Menaquinone 9 [cytoplasm] + NADH [cytoplasm] => 3 H+ [extracellular] + Menaquinol 9 [cytoplasm] + NAD+ [cytoplasm]
   Genes: (GA0070618_1625 and (GA0070618_1624 or GA0070618_2784) and GA0070618_2473 and GA0070618_1617 and nuoK2 and GA0070618_1613 and GA0070618_1612 and GA0070618_1623 and GA0070618_1621 and GA0070618_1620 and GA0070618_1619 and (GA0070618_1618 or GA0070618_2788) and GA0070618_1616 and GA0070618_1614) or (GA0070618_1625 and (GA0070618_1624 or GA0070618_2784) and GA0070618_2473 and GA0070618_1617 and nuoK2 and GA0070618_1613 and (GA0070618_1422 or GA0070618_0419) and GA0070618_1623 and GA0070618_1621 and GA0070618_1620 and GA0070618_1619 and (GA0070618_1618 or GA0070618_2788) and GA0070618_1616 and GA0070618_1614) or (GA0070618_1625 and (GA0070618_1624 or GA0070618_2784) and GA0070618_2473 and GA0070618_1617 and nuoK2 and GA0070618_2797 and GA0070618_1612 and GA0070618_1623 and GA0070618_1621 and GA0070618_1620 and GA0070618_1619 and (GA0070618_1618 or GA0070618_2788) and GA0070618_1616 and GA0070618_1614) or (GA0070618_1625 and (GA0070618_1624 or GA0070618_2784) and GA0070618_2473 and GA0070618_1617 and nuoK2 and GA0070618_2797 and (GA0070618_1422 or GA0070618_0419) and GA0070618_1623 and GA0070618_1621 and GA0070618_1620 and GA0070618_1619 and (GA0070618_1618 or GA0070618_2788) and GA0070618_1616 and GA0070618_1614) or (GA0070618_1625 and (GA0070618_1624 or GA0070618_2784) and GA0070618_2473 and GA0070618_1617 and nuoK1 and GA0070618_1613 and GA0070618_1612 and GA0070618_1623 and GA0070618_1621 and GA0070618_1620 and GA0070618_1619 and (GA0070618_1618 or GA0070618_2788) and GA0070618_1616 and GA0070618_1614) or (GA0070618_1625 and (GA0070618_1624 or GA0070618_2784) and GA0070618_2473 and GA0070618_1617 and nuoK1 and GA0070618_1613 and (GA0070618_1422 or GA0070618_0419) and GA0070618_1623 and GA0070618_1621 and GA0070618_1620 and GA0070618_1619 and (GA0070618_1618 or GA0070618_2788) and GA0070618_1616 and GA0070618_1614) or (GA0070618_1625 and (GA0070618_1624 or GA0070618_2784) and GA0070618_2473 and GA0070618_1617 and nuoK1 and GA0070618_2797 and GA0070618_1612 and GA0070618_1623 and GA0070618_1621 and GA0070618_1620 and GA0070618_1619 and (GA0070618_1618 or GA0070618_2788) and GA0070618_1616 and GA0070618_1614) or (GA0070618_1625 and (GA0070618_1624 or GA0070618_2784) and GA0070618_2473 and GA0070618_1617 and nuoK1 and GA0070618_2797 and (GA0070618_1422 or GA0070618_0419) and GA0070618_1623 and GA0070618_1621 and GA0070618_1620 and GA0070618_1619 and (GA0070618_1618 or GA0070618_2788) and GA0070618_1616 and GA0070618_1614) or (GA0070618_1625 and (GA0070618_1624 or GA0070618_2784) and GA0070618_2473 and GA0070618_2793 and nuoK2 and GA0070618_1613 and GA0070618_1612 and GA0070618_1623 and GA0070618_1621 and GA0070618_1620 and GA0070618_1619 and (GA0070618_1618 or GA0070618_2788) and GA0070618_1616 and GA0070618_1614) or (GA0070618_1625 and (GA0070618_1624 or GA0070618_2784) and GA0070618_2473 and GA0070618_2793 and nuoK2 and GA0070618_1613 and (GA0070618_1422 or GA0070618_0419) and GA0070618_1623 and GA0070618_1621 and GA0070618_1620 and GA0070618_1619 and (GA0070618_1618 or GA0070618_2788) and GA0070618_1616 and GA0070618_1614) or (GA0070618_1625 and (GA0070618_1624 or GA0070618_2784) and GA0070618_2473 and GA0070618_2793 and nuoK2 and GA0070618_2797 and GA0070618_1612 and GA0070618_1623 and GA0070618_1621 and GA0070618_1620 and GA0070618_1619 and (GA0070618_1618 or GA0070618_2788) and GA0070618_1616 and GA0070618_1614) or (GA0070618_1625 and (GA0070618_1624 or GA0070618_2784) and GA0070618_2473 and GA0070618_2793 and nuoK2 and GA0070618_2797 and (GA0070618_1422 or GA0070618_0419) and GA0070618_1623 and GA0070618_1621 and GA0070618_1620 and GA0070618_1619 and (GA0070618_1618 or GA0070618_2788) and GA0070618_1616 and GA0070618_1614) or (GA0070618_1625 and (GA0070618_1624 or GA0070618_2784) and GA0070618_2473 and GA0070618_2793 and nuoK1 and GA0070618_1613 and GA0070618_1612 and GA0070618_1623 and GA0070618_1621 and GA0070618_1620 and GA0070618_1619 and (GA0070618_1618 or GA0070618_2788) and GA0070618_1616 and GA0070618_1614) or (GA0070618_1625 and (GA0070618_1624 or GA0070618_2784) and GA0070618_2473 and GA0070618_2793 and nuoK1 and GA0070618_1613 and (GA0070618_1422 or GA0070618_0419) and GA0070618_1623 and GA0070618_1621 and GA0070618_1620 and GA0070618_1619 and (GA0070618_1618 or GA0070618_2788) and GA0070618_1616 and GA0070618_1614) or (GA0070618_1625 and (GA0070618_1624 or GA0070618_2784) and GA0070618_2473 and GA0070618_2793 and nuoK1 and GA0070618_2797 and GA0070618_1612 and GA0070618_1623 and GA0070618_1621 and GA0070618_1620 and GA0070618_1619 and (GA0070618_1618 or GA0070618_2788) and GA0070618_1616 and GA0070618_1614) or (GA0070618_1625 and (GA0070618_1624 or GA0070618_2784) and GA0070618_2473 and GA0070618_2793 and nuoK1 and GA0070618_2797 and (GA0070618_1422 or GA0070618_0419) and GA0070618_1623 and GA0070618_1621 and GA0070618_1620 and GA0070618_1619 and GA0070618_1618)
   Note: Included by getModelFromHomology

28. fumarate reductase (menaquione-9) (FRD8), EC 1.3.99.1
   Fumarate + Menaquinol 9 => Menaquinone 9 + Succinate  (cytoplasm)
   Genes: GA0070618_0058 and GA0070618_0059 and GA0070618_0057
   Note: Included by getModelFromHomology

29. succinate dehydrogenase (menaquione-9) (SUCD3), EC 1.3.99.1
   2 H+ [extracellular] + Menaquinone 9 [cytoplasm] + Succinate [cytoplasm] => Fumarate [cytoplasm] + 2 H+ [cytoplasm] + Menaquinol 9 [cytoplasm]
   Genes: (dhsA and dhsB and GA0070618_0057) or (dhsA and GA0070618_3011 and GA0070618_0057) or (GA0070618_3012 and dhsB and GA0070618_0057) or (GA0070618_3012 and GA0070618_3011 and GA0070618_0057)
   Note: Included by getModelFromHomology

30. fumarate reductase(2-demthylmenaquinone-9) (FRD3), EC 1.3.99.1
   Demethylmenaquinol + Fumarate => 2-Demethylmenaquinone + Succinate  (cytoplasm)

31. NADH dehydrogenase (demethylmenaquinone-9; 3 protons) (NADH8), EC 1.6.5.3
   2-Demethylmenaquinone [cytoplasm] + 4 H+ [cytoplasm] + NADH [cytoplasm] => Demethylmenaquinol [cytoplasm] + 3 H+ [extracellular] + NAD+ [cytoplasm]
   Note: Transport reactions without gene associations to test for growth in draft model

32. NADPH Quinone reductase (NADPHQR4)
   2-Demethylmenaquinone + H+ + NADPH => Demethylmenaquinol + NADP+  (cytoplasm)
   Genes: GA0070618_2118
   Note: Included by getModelFromHomology

33. succinyl CoA:L-malate CoA transferase (SUCOMALT), EC 2.8.3.22
   L-Malate + Succinyl-CoA <=> (S)-malyl-CoA + Succinate  (cytoplasm)

34. pyruvate oxidase (POX3), EC 1.2.2.2
   FAD + H2O + Pyruvate => Acetate + CO2 + FADH2  (cytoplasm)
   Genes: GA0070618_4525
   Note: Included by getModelFromHomology

35. nitrite Reductase (NADH) (NTRIR2x), EC 1.7.1.15
   5 H+ + 3 NADH + Nitrite => 2 H2O + 3 NAD+ + Ammonium  (cytoplasm)
   Genes: GA0070618_2899 and nirC
   Note: Included by getModelFromHomology

36. nitrite/sulphite reductase (NTRIR2y), EC 1.7.1.4
   5 H+ + 3 NADPH + Nitrite => 2 H2O + 3 NADP+ + Ammonium  (cytoplasm)
   Genes: GA0070618_2899 and nirC
   Note: Included by getModelFromHomology

37. nitric oxide dioxygenase (NODOy), EC 1.14.12.17
   NADPH + 2 Nitric oxide + 2 O2 => H+ + NADP+ + 2 Nitrate  (cytoplasm)
   Genes: GA0070618_5177 or GA0070618_2128
   Note: Included by getModelFromHomology

38. inorganic diphosphatase (PPA), EC 3.6.1.1
   H2O + Diphosphate => H+ + 2 Phosphate  (cytoplasm)
   Genes: GA0070618_1565 or GA0070618_2441
   Note: Included by getModelFromHomology

39. polyphosphate kinase (PPK2r), EC 2.7.4.1
   ATP + Diphosphate => ADP + Inorganic triphosphate  (cytoplasm)
   Genes: GA0070618_0584
   Note: Included by getModelFromHomology

40. SUF Cysteine desulfuration (SCYSDS)
   L-Cysteine + SufSE sulfur acceptor complex => L-Alanine + SufSE with bound sulfur  (cytoplasm)
   Genes: GA0070618_4072
   Note: Included by getModelFromHomology

41. (S)-sulfopropanediol 2-dehydrogenase (SULFPDH)
   (2S)-3-sulfopropanediol + NADP+ => H+ + 1-hydroxy-2-oxo-3-sulfopropane + NADPH  (cytoplasm)
   Genes: GA0070618_6482
   Note: Included by getModelFromHomology

42. ATP:sulfate adenylyltransferase (SADT), EC 2.7.7.4
   Adenosine 5'-phosphosulfate + Diphosphate => ATP + H+ + Sulfate  (cytoplasm)
   Genes: (GA0070618_1233 or GA0070618_1306) and (GA0070618_1234 or GA0070618_1307)
   Note: Included by getModelFromHomology

43. Sulfate adenyltransferase (SADT2), EC 2.7.7.4
   ATP + GTP + H2O + Sulfate => Adenosine 5'-phosphosulfate + GDP + Phosphate + Diphosphate  (cytoplasm)
   Genes: (GA0070618_1233 or GA0070618_1306) and (GA0070618_1234 or GA0070618_1307)
   Note: Included by getModelFromHomology

44. hydrogen peroxide reductase (thioredoxin) (THIORDXi), EC 1.11.1.15, 1.11.1.16
   Hydrogen peroxide + Reduced thioredoxin => 2 H2O + Oxidized thioredoxin  (cytoplasm)
   Genes: (GA0070618_0762 and GA0070618_1295) or (GA0070618_0762 and trxA) or (GA0070618_0762 and GA0070618_3264) or (GA0070618_0762 and trxA2) or (GA0070618_0762 and GA0070618_1295)
   Note: Included by getModelFromHomology

45. thioredoxin reductase (NADPH) (TRDR), EC 1.8.1.9
   H+ + NADPH + Oxidized thioredoxin <=> NADP+ + Reduced thioredoxin  (cytoplasm)
   Genes: (GA0070618_1983 and GA0070618_1295) or (GA0070618_1983 and GA0070618_3264)
   Note: Included by getModelFromHomology